Pathway: Metabolic pathways - Macrotis lagotis (bilby) (part 6 of 12)
KEGG pathway mlao01100
Organism: Macrotis lagotis (bilby) (Eukaryotes > Animals > Mammals > other Metatheria)
Genes are placed on KEGG's reference pathway by orthology. The organism may not use every step.
Only part of this genome's gene assignments is listed here.

## Lipoic acid biosynthesis, plants and bacteria, octanoyl-ACP => dihydrolipoyl-E2/H (module M00881, partly present)
1. Octanoyl-[acp] <=> [Lipoyl-carrier protein E2]-N6-octanoyl-L-lysine. Octanoyl-[acp] + Lipoyl-carrier protein E2 <=> [Lipoyl-carrier protein E2]-N6-octanoyl-L-lysine + Acyl-carrier protein (R12427, EC 2.3.1.181). Catalysed by lipoyltransferase 1: LIPT1.
2. [Lipoyl-carrier protein E2]-N6-octanoyl-L-lysine <=> Enzyme N6-(dihydrolipoyl)lysine. [Lipoyl-carrier protein E2]-N6-octanoyl-L-lysine + [Fe-S] cluster scaffold protein carrying a [4Fe-4S]2+ cluster + 2 S-Adenosyl-L-methionine + 2 Reduced [2Fe-2S] ferredoxin + 8 H+ <=> Enzyme N6-(dihydrolipoyl)lysine + [Fe-S] cluster scaffold protein + 2 Hydrogen sulfide + 4 Fe2+ + 2 L-Methionine + 2 5'-Deoxyadenosine + 2 Oxidized [2Fe-2S] ferredoxin (R12423, EC 2.8.1.8). Catalysed by lipoyl synthase: LIAS.
3. From the substrate of step 1: Octanoyl-[acp] <=> [Glycine cleavage system H]-N6-octanoyl-L-lysine. Reaction R12428 (LIPT2), as in step 1 of module M00883.
4. [Glycine cleavage system H]-N6-octanoyl-L-lysine <=> Dihydrolipoylprotein. Reaction R12424 (LIAS), as in step 2 of module M00883.

## C21-Steroid hormone biosynthesis, progesterone => cortisol/cortisone (module M00109, partly present)
1. Progesterone <=> 17alpha-Hydroxyprogesterone. Progesterone + [Reduced NADPH---hemoprotein reductase] + Oxygen <=> 17alpha-Hydroxyprogesterone + [Oxidized NADPH---hemoprotein reductase] + H2O (R02211, EC 1.14.14.19). Catalysed by steroid 17alpha-monooxygenase / 17alpha-hydroxyprogesterone deacetylase: CYP17A1.
2. 17alpha-Hydroxyprogesterone <=> 11-Deoxycortisol. 17alpha-Hydroxyprogesterone + [Reduced NADPH---hemoprotein reductase] + Oxygen <=> 11-Deoxycortisol + [Oxidized NADPH---hemoprotein reductase] + H2O (R03326, EC 1.14.14.16). Catalysed by steroid 21-monooxygenase: CYP21A2 (141523462).
3. 11-Deoxycortisol <=> Cortisol. Reaction R02843.
4. Cortisol <=> Cortisone. Cortisol + NAD+ <=> Cortisone + NADH + H+ (R02834, EC 1.1.1.-). Catalysed by corticosteroid 11-beta-dehydrogenase isozyme 2: HSD11B2 (141499730).

## Catecholamine biosynthesis, tyrosine => dopamine => noradrenaline => adrenaline (module M00042, partly present)
1. L-Tyrosine <=> 3,4-Dihydroxy-L-phenylalanine. Reaction R00731 or R01815.
2. 3,4-Dihydroxy-L-phenylalanine <=> Dopamine. 3,4-Dihydroxy-L-phenylalanine <=> Dopamine + CO2 (R02080, EC 4.1.1.28). Catalysed by aromatic-L-amino-acid/L-tryptophan decarboxylase: DDC.
3. Dopamine <=> L-Noradrenaline. Dopamine + 2 Ascorbate + Oxygen <=> L-Noradrenaline + 2 Monodehydroascorbate + H2O (R02535, EC 1.14.17.1). Catalysed by dopamine beta-monooxygenase: DBH (141516652).
4. L-Noradrenaline <=> L-Adrenaline. S-Adenosyl-L-methionine + L-Noradrenaline <=> S-Adenosyl-L-homocysteine + L-Adrenaline (R02533, EC 2.1.1.28). Catalysed by phenylethanolamine N-methyltransferase: PNMT (141513833).

## GABA (gamma-Aminobutyrate) shunt (module M00027, partly present)
1. L-Glutamate <=> 4-Aminobutanoate. Reaction R00261.
2. 4-Aminobutanoate <=> Succinate semialdehyde. 4-Aminobutanoate + 2-Oxoglutarate <=> Succinate semialdehyde + L-Glutamate (R01648, EC 2.6.1.19). Catalysed by 4-aminobutyrate aminotransferase / (S)-3-amino-2-methylpropionate transaminase: ABAT (141495235).
3. Succinate semialdehyde <=> Succinate. Succinate semialdehyde + NAD+ + H2O <=> Succinate + NADH + H+ (R00713, EC 1.2.1.24). Catalysed by succinate-semialdehyde dehydrogenase: ALDH5A1 (141501695).

## Inositol phosphate metabolism, Ins(1,3,4)P3 => phytate (module M00132, partly present)
1. 1D-myo-Inositol 1,3,4-trisphosphate <=> 1D-myo-Inositol 1,3,4,6-tetrakisphosphate. ATP + 1D-myo-Inositol 1,3,4-trisphosphate <=> ADP + 1D-myo-Inositol 1,3,4,6-tetrakisphosphate (R03429, EC 2.7.1.159). Catalysed by inositol-1,3,4-trisphosphate 5/6-kinase / inositol-tetrakisphosphate 1-kinase: ITPK1 (141522214).
2. 1D-myo-Inositol 1,3,4,6-tetrakisphosphate <=> 1D-myo-Inositol 1,3,4,5,6-pentakisphosphate. ATP + 1D-myo-Inositol 1,3,4,6-tetrakisphosphate <=> ADP + 1D-myo-Inositol 1,3,4,5,6-pentakisphosphate (R03478, EC 2.7.1.140). Catalysed by inositol-polyphosphate multikinase: IPMK (141520621).
3. 1D-myo-Inositol 1,3,4,5,6-pentakisphosphate <=> Phytic acid. Reaction R05202.

## Conjugated bile acid biosynthesis, cholate => taurocholate/glycocholate (module M00106, partly present)
1. Cholic acid <=> Choloyl-CoA. Reaction R02794.
2. Choloyl-CoA <=> Taurocholate. Choloyl-CoA + Taurine <=> CoA + Taurocholate (R03720, EC 2.3.1.65). Catalysed by bile acid-CoA:amino acid N-acyltransferase: 141495839.
3. From the product of step 1: Choloyl-CoA <=> Glycocholate. Choloyl-CoA + Glycine <=> CoA + Glycocholate (R03718, EC 2.3.1.65). Catalysed by bile acid-CoA:amino acid N-acyltransferase: 141495839.

## Phosphatidylethanolamine (PE) biosynthesis, PA => PS => PE (module M00093, partly present)
1. Phosphatidate <=> CDP-diacylglycerol. CTP + Phosphatidate <=> Diphosphate + CDP-diacylglycerol (R01799, EC 2.7.7.41). Catalysed by phosphatidate cytidylyltransferase: CDS1 (141517523).
2. CDP-diacylglycerol <=> Phosphatidylserine. Reaction R01800.
3. Phosphatidylserine <=> Phosphatidylethanolamine. Phosphatidylserine <=> Phosphatidylethanolamine + CO2 (R02055, EC 4.1.1.65). Catalysed by phosphatidylserine decarboxylase: PISD (141501951).

## Further reactions
Obtusifoliol <=> 4alpha-Methyl-5alpha-ergosta-8,14,24(28)-trien-3beta-ol. Obtusifoliol + 3 [Reduced NADPH---hemoprotein reductase] + 3 Oxygen <=> 4alpha-Methyl-5alpha-ergosta-8,14,24(28)-trien-3beta-ol + Formate + 3 [Oxidized NADPH---hemoprotein reductase] + 4 H2O (R05731, EC 1.14.14.154). Catalysed by sterol 14alpha-demethylase: CYP51A1.
4alpha-Methyl-5alpha-ergosta-8,14,24(28)-trien-3beta-ol <=> 4alpha-Methylfecosterol. 4alpha-Methyl-5alpha-ergosta-8,14,24(28)-trien-3beta-ol + NADPH + H+ <=> 4alpha-Methylfecosterol + NADP+ (R07483, EC 1.3.1.70). Catalysed by Delta14-sterol reductase: TM7SF2.
4alpha-Methylfecosterol <=> 24-Methylenelophenol (R07484, EC 5.3.3.5). Catalysed by cholestenol Delta-isomerase: EBP.
Delta7-Avenasterol <=> 5-Dehydroavenasterol. Delta7-Avenasterol + 2 Ferrocytochrome b5 + Oxygen + 2 H+ <=> 5-Dehydroavenasterol + 2 Ferricytochrome b5 + 2 H2O (R07486, EC 1.14.19.20). Catalysed by Delta7-sterol 5-desaturase: SC5D.
5-Dehydroavenasterol <=> Isofucosterol (R07487, EC 1.3.1.21). Catalysed by 7-dehydrocholesterol reductase: DHCR7.
Isofucosterol <=> beta-Sitosterol. Isofucosterol + NADPH + H+ <=> beta-Sitosterol + NADP+ (R07488, EC 1.3.1.-). Catalysed by Delta24-sterol reductase: DHCR24.
Episterol <=> 5-Dehydroepisterol. Episterol + 2 Ferrocytochrome b5 + Oxygen + 2 H+ <=> 5-Dehydroepisterol + 2 Ferricytochrome b5 + 2 H2O (R07491, EC 1.14.19.20). Catalysed by Delta7-sterol 5-desaturase: SC5D.
5-Dehydroepisterol <=> 24-Methylenecholesterol (R07492, EC 1.3.1.21). Catalysed by 7-dehydrocholesterol reductase: DHCR7.
24-Methylenecholesterol <=> Campesterol. 24-Methylenecholesterol + NADPH + H+ <=> Campesterol + NADP+ (R07493, EC 1.3.1.-). Catalysed by Delta24-sterol reductase: DHCR24.
(3S)-Citramalyl-CoA <=> Acetyl-CoA + Pyruvate (R00237, EC 4.1.3.25). Catalysed by (S)-citramalyl-CoA lyase: CLYBL (141491238).
OPC8-CoA <=> trans-2-Enoyl-OPC8-CoA. OPC8-CoA + FAD <=> trans-2-Enoyl-OPC8-CoA + FADH2 (R07888, EC 1.3.3.6). Catalysed by acyl-CoA oxidase: 141492021, ACOX1.
3-Oxo-OPC8-CoA <=> OPC6-CoA. OPC6-CoA + Acetyl-CoA <=> CoA + 3-Oxo-OPC8-CoA (R07891, EC 2.3.1.16). Catalysed by acetyl-CoA acyltransferase 1: ACAA1.
OPC6-CoA <=> trans-2-Enoyl-OPC6-CoA. OPC6-CoA + FAD <=> trans-2-Enoyl-OPC6-CoA + FADH2 (R07892, EC 1.3.3.6). Catalysed by acyl-CoA oxidase: 141492021, ACOX1.
3-Oxo-OPC6-CoA <=> OPC4-CoA. OPC4-CoA + Acetyl-CoA <=> CoA + 3-Oxo-OPC6-CoA (R07895, EC 2.3.1.16). Catalysed by acetyl-CoA acyltransferase 1: ACAA1.
OPC4-CoA <=> trans-2-Enoyl-OPC4-CoA. OPC4-CoA + FAD <=> trans-2-Enoyl-OPC4-CoA + FADH2 (R07896, EC 1.3.3.6). Catalysed by acyl-CoA oxidase: 141492021, ACOX1.
3-Oxo-OPC4-CoA <=> (+)-7-Isojasmonic acid CoA. (+)-7-Isojasmonic acid CoA + Acetyl-CoA <=> CoA + 3-Oxo-OPC4-CoA (R07899, EC 2.3.1.16). Catalysed by acetyl-CoA acyltransferase 1: ACAA1.
Pyruvate <=> Oxaloacetate. ATP + Pyruvate + HCO3- <=> ADP + Orthophosphate + Oxaloacetate (R00344, EC 6.4.1.1). Catalysed by pyruvate carboxylase: PC (141518704).
Citrate <=> Acetyl-CoA. ATP + Citrate + CoA <=> ADP + Orthophosphate + Acetyl-CoA + Oxaloacetate (R00352, EC 2.3.3.8). Catalysed by ATP citrate (pro-S)-lyase: ACLY (141513762).
(2S)-Ethylmalonyl-CoA <=> (2R)-Ethylmalonyl-CoA (R09979, EC 5.1.99.1). Catalysed by methylmalonyl-CoA/ethylmalonyl-CoA epimerase: MCEE.
2-Oxoglutarate <=> L-Glutamate. L-Glutamate + NADP+ + H2O <=> 2-Oxoglutarate + Ammonia + NADPH + H+ (R00248, EC 1.4.1.3). Catalysed by glutamate dehydrogenase (NAD(P)+): GLUD1 (141521046).
D-Erythrose 4-phosphate + Glycerone phosphate <=> Sedoheptulose 1,7-bisphosphate. Sedoheptulose 1,7-bisphosphate <=> Glycerone phosphate + D-Erythrose 4-phosphate (R01829, EC 4.1.2.13). Catalysed by fructose-bisphosphate aldolase, class I: ALDOC, ALDOA, ALDOB, 141511115.
3-Methyl-2-oxobutanoic acid <=> L-Valine. L-Valine + 2-Oxoglutarate <=> 3-Methyl-2-oxobutanoic acid + L-Glutamate (R01214, EC 2.6.1.42). Catalysed by branched-chain amino acid aminotransferase: BCAT1, BCAT2.
(S)-3-Methyl-2-oxopentanoic acid <=> L-Isoleucine. L-Isoleucine + 2-Oxoglutarate <=> (S)-3-Methyl-2-oxopentanoic acid + L-Glutamate (R02199, EC 2.6.1.42). Catalysed by branched-chain amino acid aminotransferase: BCAT1, BCAT2.
D-Glycerate <=> 2-Phospho-D-glycerate. D-Glycerate + ATP <=> 2-Phospho-D-glycerate + ADP (R08572, EC 2.7.1.165). Catalysed by glycerate 2-kinase: GLYCTK (141496062).
L-Glutamate <=> L-Glutamyl-tRNA(Glu). tRNA(Glu) + L-Glutamate + ATP <=> L-Glutamyl-tRNA(Glu) + Diphosphate + AMP (R05578, EC 6.1.1.17). Catalysed by glutamyl-tRNA synthetase: EARS2 (141495195); bifunctional glutamyl/prolyl-tRNA synthetase: EPRS1 (141513151).
Malonyl-[acp] methyl ester <=> 3-Ketoglutaryl-[acp] methyl ester. Malonyl-[acp] methyl ester + Malonyl-[acyl-carrier protein] <=> 3-Ketoglutaryl-[acp] methyl ester + CO2 + Acyl-carrier protein (R10115, EC 2.3.1.179). Catalysed by 3-oxoacyl-[acyl-carrier-protein] synthase II: OXSM.
Glutaryl-[acp] methyl ester <=> 3-Ketopimeloyl-[acp] methyl ester. Glutaryl-[acp] methyl ester + Malonyl-[acyl-carrier protein] <=> 3-Ketopimeloyl-[acp] methyl ester + CO2 + Acyl-carrier protein (R10119, EC 2.3.1.179). Catalysed by 3-oxoacyl-[acyl-carrier-protein] synthase II: OXSM.
Uridine <=> alpha-D-Ribose 1-phosphate. Uridine + Orthophosphate <=> Uracil + alpha-D-Ribose 1-phosphate (R01876, EC 2.4.2.3). Catalysed by uridine phosphorylase: UPP1 (141496113), UPP2 (141507865).
FMN <=> FAD. ATP + FMN <=> Diphosphate + FAD (R00161, EC 2.7.7.2). Catalysed by FAD synthetase: FLAD1 (141513491).
L-Cystathionine <=> L-Homocysteine. L-Cystathionine + H2O <=> L-Homocysteine + Ammonia + Pyruvate (R01286, EC 4.4.1.13). Catalysed by kynurenine---oxoglutarate transaminase / cysteine-S-conjugate beta-lyase / glutamine---phenylpyruvate transaminase: KYAT1 (141505284), KYAT3 (141512646).
L-Homocysteine <=> L-Methionine. 5-Methyltetrahydrofolate + L-Homocysteine <=> Tetrahydrofolate + L-Methionine (R00946, EC 2.1.1.13). Catalysed by 5-methyltetrahydrofolate--homocysteine methyltransferase: MTR (141513268).
Cob(II)yrinate a,c diamide <=> Adenosyl cobyrinate a,c diamide. 2 ATP + 2 Cob(II)yrinate a,c diamide + [Reduced NADPH---hemoprotein reductase] <=> 2 Triphosphate + 2 Adenosyl cobyrinate a,c diamide + [Oxidized NADPH---hemoprotein reductase] (R12184, EC 2.5.1.17). Catalysed by cob(I)alamin adenosyltransferase: MMAB (141501797).
5-Carboxy-2-pentenoyl-CoA <=> (3S)-3-Hydroxyadipyl-CoA. 5-Carboxy-2-pentenoyl-CoA + H2O <=> (3S)-3-Hydroxyadipyl-CoA (R06942, EC 4.2.1.17). Catalysed by enoyl-CoA hydratase: ECHS1; enoyl-CoA hydratase / 3-hydroxyacyl-CoA dehydrogenase / 3,2-trans-enoyl-CoA isomerase: EHHADH; enoyl-CoA hydratase / long-chain 3-hydroxyacyl-CoA dehydrogenase: HADHA.
(3S)-3-Hydroxyadipyl-CoA <=> 3-Oxoadipyl-CoA. (3S)-3-Hydroxyadipyl-CoA + NAD+ <=> 3-Oxoadipyl-CoA + NADH + H+ (R06941, EC 1.1.1.35). Catalysed by 3-hydroxyacyl-CoA dehydrogenase: HADH; enoyl-CoA hydratase / 3-hydroxyacyl-CoA dehydrogenase / 3,2-trans-enoyl-CoA isomerase: EHHADH.
L-Galactose <=> L-Galactono-1,4-lactone. L-Galactose + NAD+ <=> L-Galactono-1,4-lactone + NADH + H+ (R07675, EC 1.1.1.122). Catalysed by D-threo-aldose 1-dehydrogenase: HSD17B14 (141509915).
Oxaloacetate <=> L-Aspartate. L-Aspartate + 2-Oxoglutarate <=> Oxaloacetate + L-Glutamate (R00355, EC 2.6.1.1). Catalysed by aspartate aminotransferase, cytoplasmic: GOT1L1, 141514983, GOT1; aspartate aminotransferase, mitochondrial: GOT2, 141497476.
Pyruvate <=> L-Alanine. L-Alanine + 2-Oxoglutarate <=> Pyruvate + L-Glutamate (R00258, EC 2.6.1.2). Catalysed by alanine transaminase: GPT (141500113), GPT2 (141505523).
L-Glutamate <=> N-Acetyl-L-glutamate. Acetyl-CoA + L-Glutamate <=> CoA + N-Acetyl-L-glutamate (R00259, EC 2.3.1.1). Catalysed by N-acetylglutamate synthase: NAGS (141513938).
(R)-4'-Phosphopantothenoyl-L-cysteine <=> Pantetheine 4'-phosphate. (R)-4'-Phosphopantothenoyl-L-cysteine <=> Pantetheine 4'-phosphate + CO2 (R03269, EC 4.1.1.36). Catalysed by phosphopantothenoylcysteine decarboxylase: PPCDC (141520850).
Pantetheine 4'-phosphate <=> Dephospho-CoA. ATP + Pantetheine 4'-phosphate <=> Diphosphate + Dephospho-CoA (R03035, EC 2.7.7.3). Catalysed by phosphopantetheine adenylyltransferase / dephospho-CoA kinase: COASY (141513737).
7,8-Dihydroneopterin 3'-triphosphate <=> 6-Carboxy-5,6,7,8-tetrahydropterin. 7,8-Dihydroneopterin 3'-triphosphate + H2O <=> 6-Carboxy-5,6,7,8-tetrahydropterin + Acetaldehyde + Triphosphate (R09959, EC 4.1.2.50). Catalysed by 6-pyruvoyltetrahydropterin/6-carboxytetrahydropterin synthase: PTS (141508253).
Acetate <=> Acetyl-CoA. ATP + Acetate + CoA <=> AMP + Diphosphate + Acetyl-CoA (R00235, EC 6.2.1.1). Catalysed by acetyl-CoA synthetase: ACSS1 (141504357), ACSS2 (141505859).
Formate + Tetrahydrofolate <=> 10-Formyltetrahydrofolate. Tetrahydrofolate + Formate + ATP <=> ADP + Orthophosphate + 10-Formyltetrahydrofolate (R00943, EC 6.3.4.3). Catalysed by monofunctional C1-tetrahydrofolate synthase, mitochondrial: MTHFD1L (141488086).
2-Oxo-3-hydroxy-4-phosphobutanoate <=> O-Phospho-4-hydroxy-L-threonine. O-Phospho-4-hydroxy-L-threonine + 2-Oxoglutarate <=> 2-Oxo-3-hydroxy-4-phosphobutanoate + L-Glutamate (R05085, EC 2.6.1.52). Catalysed by phosphoserine aminotransferase: PSAT1.
Pyridoxine phosphate <=> Pyridoxal phosphate. Pyridoxine phosphate + Oxygen <=> Hydrogen peroxide + Pyridoxal phosphate (R00278, EC 1.4.3.5). Catalysed by pyridoxamine 5'-phosphate oxidase: PNPO (141513885).
Thiamin monophosphate <=> Thiamine. Thiamin monophosphate + H2O <=> Thiamine + Orthophosphate (R02135, EC 3.1.3.1). Catalysed by alkaline phosphatase: 141489047, ALPL.
Thiamine <=> Thiamin diphosphate. ATP + Thiamine <=> AMP + Thiamin diphosphate (R00619, EC 2.7.6.2). Catalysed by thiamine pyrophosphokinase: 141492802.
L-Tryptophan <=> Tryptamine. L-Tryptophan <=> Tryptamine + CO2 (R00685, EC 4.1.1.105, 4.1.1.28). Catalysed by aromatic-L-amino-acid/L-tryptophan decarboxylase: DDC.
2-trans,6-trans-Farnesal <=> Farnesoic acid. 2-trans,6-trans-Farnesal + NAD+ + H2O <=> Farnesoic acid + NADH + H+ (R08146, EC 1.2.1.3). Catalysed by aldehyde dehydrogenase (NAD+): ALDH3A2, ALDH1B1, ALDH2.
L-Threonine <=> 2-Oxobutanoate. L-Threonine <=> 2-Oxobutanoate + Ammonia (R00996, EC 4.3.1.19). Catalysed by L-serine/L-threonine ammonia-lyase: SDS (141501646), SDSL (141501648).
L-Cystathionine <=> L-Cysteine. L-Cystathionine + H2O <=> L-Cysteine + Ammonia + 2-Oxobutanoate (R01001, EC 4.4.1.1). Catalysed by cystathionine gamma-lyase: CTH (141512339).
7,8-Dihydroneopterin 3'-triphosphate <=> 6-Pyruvoyltetrahydropterin. 7,8-Dihydroneopterin 3'-triphosphate <=> 6-Pyruvoyltetrahydropterin + Triphosphate (R04286, EC 4.2.3.12). Catalysed by 6-pyruvoyltetrahydropterin/6-carboxytetrahydropterin synthase: PTS.
L-Tyrosine <=> Tyramine. L-Tyrosine <=> Tyramine + CO2 (R00736, EC 4.1.1.28). Catalysed by aromatic-L-amino-acid/L-tryptophan decarboxylase: DDC.
Ammonia <=> L-Glutamine. ATP + L-Glutamate + Ammonia <=> ADP + Orthophosphate + L-Glutamine (R00253, EC 6.3.1.2). Catalysed by glutamine synthetase: GLUL (141512866).
(2R)-3-Sulfolactate <=> 3-Sulfopyruvate. (2R)-3-Sulfolactate + NAD+ <=> 3-Sulfopyruvate + NADH + H+ (R07136, EC 1.1.1.37). Catalysed by malate dehydrogenase: MDH1; malate dehydrogenase: MDH2.
N-Acetylornithine <=> L-Ornithine. N-Acetylornithine + H2O <=> Acetate + L-Ornithine (R00669, EC 3.5.1.14). Catalysed by aminoacylase: ACY1 (141496052).
Pantothenate <=> D-4'-Phosphopantothenate. ATP + Pantothenate <=> ADP + D-4'-Phosphopantothenate (R03018, EC 2.7.1.33). Catalysed by type II pantothenate kinase: PANK2 (141494957), PANK3 (141506047), PANK1 (141521161).
Dephospho-CoA <=> CoA. ATP + Dephospho-CoA <=> ADP + CoA (R00130, EC 2.7.1.24). Catalysed by phosphopantetheine adenylyltransferase / dephospho-CoA kinase: COASY.
(GalNAc)2 (GlcA)1 (LIdoA)1 (S)2 <=> (GalNAc)2 (GlcA)1 (S)2. G13042 + H2O <=> G12336 + L-Iduronic acid (R07822, EC 3.2.1.76). Catalysed by L-iduronidase: 141518187.
Sarcosine <=> Glycine. Sarcosine + H2O + Oxygen <=> Glycine + Formaldehyde + Hydrogen peroxide (R00610, EC 1.5.3.1). Catalysed by sarcosine oxidase / L-pipecolate oxidase: PIPOX (141488756).
L-Serine <=> Pyruvate. L-Serine <=> Pyruvate + Ammonia (R00220, EC 4.3.1.17, 4.3.1.19). Catalysed by L-serine/L-threonine ammonia-lyase: SDS, SDSL.
3-Aminopropanal <=> beta-Alanine. 3-Aminopropanal + NAD+ + H2O <=> beta-Alanine + NADH + H+ (R00904, EC 1.2.1.3, 1.2.1.5). Catalysed by aldehyde dehydrogenase (NAD+): ALDH3A2, ALDH1B1, ALDH2; aldehyde dehydrogenase (NAD(P)+): ALDH3A1 (141488840), ALDH3B1 (141518672), 141518675; aldehyde dehydrogenase family 9 member A1: ALDH9A1; aldehyde dehydrogenase family 7 member A1: ALDH7A1.
Caffeine <=> 1,7-Dimethylxanthine. Caffeine + NADPH + Oxygen + H+ <=> 1,7-Dimethylxanthine + NADP+ + Formaldehyde + H2O (R07939, EC 1.14.14.1). Catalysed by cytochrome P450 family 1 subfamily A2: 141520837.
dTDP-glucose <=> dTDP-4-oxo-6-deoxy-D-glucose. dTDP-glucose <=> dTDP-4-oxo-6-deoxy-D-glucose + H2O (R06513, EC 4.2.1.46). Catalysed by dTDP-glucose 4,6-dehydratase: TGDS (141491203).
N-Acetyl-alpha-D-galactosamine 1-phosphate <=> UDP-N-acetyl-D-galactosamine. UTP + N-Acetyl-alpha-D-galactosamine 1-phosphate <=> Diphosphate + UDP-N-acetyl-D-galactosamine (R10183, EC 2.7.7.83). Catalysed by UDP-N-acetylglucosamine/UDP-N-acetylgalactosamine diphosphorylase: UAP1L1, UAP1.
Progesterone <=> 11-Deoxycorticosterone. Progesterone + [Reduced NADPH---hemoprotein reductase] + Oxygen <=> 11-Deoxycorticosterone + [Oxidized NADPH---hemoprotein reductase] + H2O (R02213, EC 1.14.14.16). Catalysed by steroid 21-monooxygenase: CYP21A2.
Glycerone <=> Glycerone phosphate. ATP + Glycerone <=> ADP + Glycerone phosphate (R01011, EC 2.7.1.29). Catalysed by triose/dihydroxyacetone kinase / FAD-AMP lyase (cyclizing): TKFC (141518934).
L-Arginine <=> Agmatine. L-Arginine <=> Agmatine + CO2 (R00566, EC 4.1.1.19). Catalysed by arginine decarboxylase: AZIN2 (141508816).
(S)-Malate <=> Pyruvate + CO2. (S)-Malate + NADP+ <=> Pyruvate + CO2 + NADPH + H+ (R00216, EC 1.1.1.40). Catalysed by malate dehydrogenase (oxaloacetate-decarboxylating)(NADP+): ME1 (141487645), ME3 (141508435).
2,5-Dioxopentanoate <=> 2-Oxoglutarate. 2,5-Dioxopentanoate + NADP+ + H2O <=> 2-Oxoglutarate + NADPH + H+ (R00264, EC 1.2.1.3). Catalysed by aldehyde dehydrogenase (NAD+): ALDH3A2, ALDH1B1, ALDH2.
Phenylpyruvate <=> L-Phenylalanine. L-Phenylalanine + 2-Oxoglutarate <=> Phenylpyruvate + L-Glutamate (R00694, EC 2.6.1.1, 2.6.1.5). Catalysed by tyrosine aminotransferase: TAT; aspartate aminotransferase, cytoplasmic: GOT1L1, 141514983, GOT1; aspartate aminotransferase, mitochondrial: GOT2, 141497476.
alpha-D-Glucose 6-phosphate <=> D-Glucose 1-phosphate. D-Glucose 1-phosphate <=> alpha-D-Glucose 6-phosphate (R00959, EC 5.4.2.2). Catalysed by phosphoglucomutase: 141503278, PGM1; phosphoglucomutase / phosphopentomutase: PGM2 (141518017).
L-Glutamate 5-semialdehyde <=> L-Glutamate. L-Glutamate 5-semialdehyde + NADP+ + H2O <=> L-Glutamate + NADPH + H+ (R13148, EC 1.2.1.88). Catalysed by 1-pyrroline-5-carboxylate dehydrogenase: ALDH4A1 (141509065).
3-Deoxy-D-glycero-D-galacto-non-2-ulopyranosonate <=> CMP-3-deoxy-D-glycero-D-galacto-non-2-ulopyranosonate. CTP + 3-Deoxy-D-glycero-D-galacto-non-2-ulopyranosonate <=> Diphosphate + CMP-3-deoxy-D-glycero-D-galacto-non-2-ulopyranosonate (R11441, EC 2.7.7.92). Catalysed by N-acylneuraminate/3-deoxy-D-glycero-D-galacto-nononate cytidylyltransferase: CMAS.
UDP-glucuronate <=> UDP-D-xylose. UDP-glucuronate <=> UDP-D-xylose + CO2 (R01384, EC 4.1.1.35). Catalysed by UDP-glucuronate decarboxylase: UXS1 (141491332).
myo-Inositol <=> D-Glucuronate. myo-Inositol + Oxygen <=> D-Glucuronate + H2O (R01184, EC 1.13.99.1). Catalysed by inositol oxygenase: MIOX (141515517).
L-Ornithine <=> Putrescine. L-Ornithine <=> Putrescine + CO2 (R00670, EC 4.1.1.17). Catalysed by ornithine decarboxylase: 141508163.
Lactosylceramide <=> Globotriaosylceramide. UDP-D-galactose + Lactosylceramide <=> UDP + Globotriaosylceramide (R05960, EC 2.4.1.228). Catalysed by lactosylceramide 4-alpha-galactosyltransferase: A4GALT (141515485).
Lc3Cer <=> Paragloboside. UDP-D-galactose + Lc3Cer <=> UDP + Paragloboside (R05977, EC 2.4.1.275, 2.4.1.-). Catalysed by beta-1,4-galactosyltransferase 1: B4GALT1; beta-1,4-galactosyltransferase 2: B4GALT2; beta-1,4-galactosyltransferase 3: B4GALT3, 141509746; beta-1,4-galactosyltransferase 4: B4GALT4 (141507156).
L-Fucose 1-phosphate <=> GDP-L-fucose. GTP + L-Fucose 1-phosphate <=> Diphosphate + GDP-L-fucose (R01951, EC 2.7.7.30). Catalysed by fucose-1-phosphate guanylyltransferase: FPGT (141512327).
Hexadecanoic acid <=> Palmitoyl-CoA. ATP + Hexadecanoic acid + CoA <=> AMP + Palmitoyl-CoA + Diphosphate (R01280, EC 6.2.1.3). Catalysed by long-chain-fatty-acid---CoA ligase: ACSL3 (141490889), ACSL4 (141502110), ACSL6 (141506472), ACSL1 (141517634), ACSL5 (141521278); long-chain-fatty-acid---CoA ligase: 141500545, ACSBG2 (141500546), ACSBG1 (141520730).
Ubiquinone + NADH + H+ => Ubiquinol + NAD+. Ubiquinone + NADH + H+ + 4 H+ <=> Ubiquinol + NAD+ + 4 H+ (R11945, EC 7.1.1.2). Catalysed by NADH dehydrogenase (ubiquinone) Fe-S protein 1: NDUFS1 (141491027); NADH dehydrogenase (ubiquinone) Fe-S protein 2: NDUFS2 (141488233); NADH dehydrogenase (ubiquinone) Fe-S protein 3: NDUFS3 (141518529); NADH dehydrogenase (ubiquinone) Fe-S protein 7: NDUFS7 (141500958); NADH dehydrogenase (ubiquinone) Fe-S protein 8: NDUFS8 (141518673); NADH dehydrogenase (ubiquinone) flavoprotein 1: NDUFV1 (141516617); NADH dehydrogenase (ubiquinone) flavoprotein 2: NDUFV2 (141498434).
Ubiquinone + Succinate <=> Ubiquinol + Fumarate (R13223, EC 1.3.5.1). Catalysed by succinate dehydrogenase (ubiquinone) flavoprotein subunit: SDHA; succinate dehydrogenase (ubiquinone) iron-sulfur subunit: SDHB.
D-Ribose 5-phosphate <=> 5-Phospho-alpha-D-ribose 1-diphosphate. ATP + D-Ribose 5-phosphate <=> AMP + 5-Phospho-alpha-D-ribose 1-diphosphate (R01049, EC 2.7.6.1). Catalysed by ribose-phosphate pyrophosphokinase: PRPS2 (141491467), PRPS1 (141503477).
(Glc)3 (GlcNAc)2 (Man)9 (PP-Dol)1 + Protein asparagine <=> Dolichyl diphosphate + (Glc)3 (GlcNAc)2 (Man)9 (Asn)1. Protein asparagine + G00008 <=> Dolichyl diphosphate + G00009 (R05976, EC 2.4.99.18). Catalysed by dolichyl-diphosphooligosaccharide---protein glycosyltransferase subunit 4: OST4 (141504706); dolichyl-diphosphooligosaccharide---protein glycosyltransferase: STT3B (141494455), 141504976, STT3A (141508091); dolichyl-diphosphooligosaccharide---protein glycosyltransferase subunit 1 (ribophorin I): RPN1 (141496174); dolichyl-diphosphooligosaccharide---protein glycosyltransferase subunit 2 (ribophorin II): RPN2 (141505780); dolichyl-diphosphooligosaccharide---protein glycosyltransferase subunit DAD1/OST2: DAD1 (141521909); dolichyl-diphosphooligosaccharide---protein glycosyltransferase subunit DDOST/WBP1: DDOST (141509034).
ADP + Orthophosphate <=> ATP + H2O. ATP + H2O <=> ADP + Orthophosphate (R00086, EC 3.6.1.15, 3.6.1.5, 3.6.1.-). Catalysed by adenosinetriphosphatase: ENTPD2 (141505102); apyrase: ENTPD3 (141494428), ENTPD8 (141505092), ENTPD1 (141521110); nucleoside-triphosphatase: NTPCR (141513298).
Malonyl-[acyl-carrier protein] + Hexadecanoyl-[acp] <=> 3-Oxostearoyl-[acp]. Hexadecanoyl-[acp] + Malonyl-[acyl-carrier protein] <=> 3-Oxostearoyl-[acp] + Acyl-carrier protein + CO2 (R07762, EC 2.3.1.179, 2.3.1.199). Catalysed by 3-oxoacyl-[acyl-carrier-protein] synthase II: OXSM; elongation of very long chain fatty acids protein 6: ELOVL6 (141517561).
Tetradecanoyl-[acp] <=> Tetradecanoic acid. Tetradecanoyl-[acp] + H2O <=> Acyl-carrier protein + Tetradecanoic acid (R08159, EC 3.1.2.14). Catalysed by fatty acid synthase, animal type: FASN.
Hexadecanoyl-[acp] <=> Hexadecanoic acid. Hexadecanoyl-[acp] + H2O <=> Acyl-carrier protein + Hexadecanoic acid (R01706, EC 2.3.1.85). Catalysed by fatty acid synthase, animal type: FASN.
Hexadecanoic acid <=> Palmitoyl-CoA. Palmitoyl-CoA + H2O <=> CoA + Hexadecanoic acid (R01274, EC 3.1.2.2, 3.1.2.22). Catalysed by acyl-coenzyme A thioesterase 1/2/4: 141522372; palmitoyl-protein thioesterase: PPT1 (141508755), PPT2 (141523455); acyl-coenzyme A thioesterase 7: ACOT7 (141509231).
Palmitoyl-CoA + Retinol <=> CoA + Retinyl palmitate (R02367, EC 2.3.1.76). Catalysed by diacylglycerol O-acyltransferase 1: DGAT1; diacylglycerol O-acyltransferase 2-like protein 4: AWAT2 (141500845).
Links Retinyl palmitate and Hexadecanoic acid + Retinol. Retinyl palmitate + H2O <=> Retinol + Hexadecanoic acid (R02368, EC 3.1.1.-). Catalysed by patatin-like phospholipase domain-containing protein 4: PNPLA4 (141506653), 141506655.
Retinol <=> Retinal. Retinol + NAD+ <=> Retinal + NADH + H+ (R02124, EC 1.1.1.1, 1.1.1.105). Catalysed by S-(hydroxymethyl)glutathione dehydrogenase / alcohol dehydrogenase: 141517248; retinol dehydrogenase 16: 141515076; dehydrogenase/reductase SDR family member 7C: DHRS7C (141514345).
Retinal <=> beta-Carotene. beta-Carotene + Oxygen <=> 2 Retinal (R00032, EC 1.13.11.63). Catalysed by beta-carotene 15,15'-dioxygenase: BCO1 (141504616).
Retinoate <=> all-trans-4-Hydroxyretinoic acid. Retinoate + [Reduced NADPH---hemoprotein reductase] + Oxygen <=> all-trans-4-Hydroxyretinoic acid + [Oxidized NADPH---hemoprotein reductase] + H2O (R08392, EC 1.14.14.1, 1.14.14.-). Catalysed by cytochrome P450 family 1 subfamily A1: 141520835; cytochrome P450 family 1 subfamily A2: 141520837; cytochrome P450 family 2 subfamily S1: 141509527; cytochrome P450 family 2 subfamily W1: 141498246; cytochrome P450 family 26 subfamily A: CYP26A1 (141519927); cytochrome P450 family 26 subfamily B: CYP26B1 (141494491); cytochrome P450 family 26 subfamily C: CYP26C1 (141521141); cytochrome P450 family 2 subfamily B6: 141509523.
Links Retinol and Retinyl ester. Acyl-CoA + Retinol <=> CoA + Retinyl ester (R02366, EC 2.3.1.76). Catalysed by diacylglycerol O-acyltransferase 1: DGAT1; diacylglycerol O-acyltransferase 2-like protein 4: AWAT2.
Links Retinyl ester and 11-cis-Retinol. Retinyl ester + H2O <=> 11-cis-Retinol + Fatty acid (R08388, EC 3.1.1.64). Catalysed by retinoid isomerohydrolase / lutein isomerase: RPE65 (141510919).
11-cis-Retinol <=> 11-cis-Retinyl palmitate. Palmitoyl-CoA + 11-cis-Retinol <=> CoA + 11-cis-Retinyl palmitate (R08381, EC 2.3.1.76). Catalysed by diacylglycerol O-acyltransferase 1: DGAT1.
11-cis-Retinol <=> 11-cis-Retinyl palmitate. Palmitoylphosphatidylcholine + 11-cis-Retinol <=> 11-cis-Retinyl palmitate + 2-Acyl-sn-glycero-3-phosphocholine (R08389, EC 2.3.1.135). Catalysed by phosphatidylcholine-retinol O-acyltransferase: LRAT (141517762).
Retinol <=> Retinal. Retinol + NADP+ <=> Retinal + NADPH + H+ (R08379, EC 1.1.1.300, 1.1.1.-). Catalysed by short-chain dehydrogenase/reductase 3: DHRS3 (141509128); dehydrogenase/reductase SDR family member 4: 141521864; retinol dehydrogenase 8: RDH8 (141496988), 141500501; retinol dehydrogenase 10: RDH10 (141502181); retinol dehydrogenase 12: RDH12 (141522551); retinol dehydrogenase 13: RDH13 (141510039).
Links Retinol and Retinyl ester. Phosphatidylcholine + Retinol <=> 2-Acyl-sn-glycero-3-phosphocholine + Retinyl ester (R08387, EC 2.3.1.135). Catalysed by phosphatidylcholine-retinol O-acyltransferase: LRAT.
CoA <=> Acyl-carrier protein. CoA + Apo-[acyl-carrier protein] <=> Adenosine 3',5'-bisphosphate + Acyl-carrier protein (R01625, EC 2.7.8.-). Catalysed by 4'-phosphopantetheinyl transferase: AASDHPPT (141508201).
Pantetheine 4'-phosphate <=> Dephospho-CoA. Dephospho-CoA + H2O <=> Pantetheine 4'-phosphate + AMP (R03036, EC 3.6.1.9). Catalysed by ectonucleotide pyrophosphatase/phosphodiesterase family member 1/3: ENPP3 (141487960), ENPP1 (141487963).
Acetyl-CoA <=> Malonyl-CoA. Malonyl-CoA <=> Acetyl-CoA + CO2 (R00233, EC 4.1.1.9). Catalysed by malonyl-CoA decarboxylase: MLYCD (141504629).
Malonyl-CoA <=> Very-long-chain 3-oxoacyl-CoA. Very-long-chain acyl-CoA + Malonyl-CoA <=> Very-long-chain 3-oxoacyl-CoA + CO2 + CoA (R10825, EC 2.3.1.199). Catalysed by elongation of very long chain fatty acids protein 6: ELOVL6; elongation of very long chain fatty acids protein 2: ELOVL2 (141502990); elongation of very long chain fatty acids protein 5: ELOVL5 (141523759); elongation of very long chain fatty acids protein 1: ELOVL1 (141512587); elongation of very long chain fatty acids protein 4: ELOVL4 (141523852); elongation of very long chain fatty acids protein 7: ELOVL7 (141497328).
Acetoacetyl-CoA <=> Acetoacetate. Succinyl-CoA + Acetoacetate <=> Succinate + Acetoacetyl-CoA (R00410, EC 2.8.3.5). Catalysed by 3-oxoacid CoA-transferase: OXCT1 (141497689).
Acetoacetyl-CoA <=> Acetoacetate. ATP + Acetoacetate + CoA <=> AMP + Diphosphate + Acetoacetyl-CoA (R01357, EC 6.2.1.16). Catalysed by acetoacetyl-CoA synthetase: AACS (141501439).
Cholesterol <=> Cholesterol sulfate. Cholesterol + Sulfate <=> Cholesterol sulfate + H2O (R08941, EC 3.1.6.2). Catalysed by steryl-sulfatase: STS (141506658).
Cholesterol <=> Cholesterol sulfate. Cholesterol + 3'-Phosphoadenylyl sulfate <=> Cholesterol sulfate + Adenosine 3',5'-bisphosphate (R08977, EC 2.8.2.2). Catalysed by alcohol sulfotransferase: SULT2B1 (141509925).
